De Novo Triacylglycerol Biosynthesis TG(8:0/i-21:0/16:0) (PW147747)

Organism: Mus musculus
Category: Metabolic
Propagated by homology from PW038686

Summary
A triglyceride (TG, triacylglycerol, TAG, or triacylglyceride) is an ester derived from glycerol and three fatty acids. Triglycerides are the main constituents of body fat in humans and other animals, as well as vegetable fat. They are also present in the blood to enable the bidirectional transference of adipose fat and blood glucose from the liver, and are a major component of human skin oils. (Wikipedia) De novo biosynthesis of triglycerides is also known as the phosphatidic acid pathway, and it is mainly associated with the liver and adipose tissue. All membrane-localized enzymes are coloured dark green in the image. First, dihydroxyacetone phosphate (or glycerone phosphate) from glycolysis is used by the cytosolic enzyme glycerol-3-phosphate dehydrogenase [NAD(+)] to synthesize sn-glycerol 3-phosphate. Second, the mitochondrial outer membrane enzyme glycerol-3-phosphate acyltransferase esterifies an acyl-group to the sn-1 position of sn-glycerol 3-phosphate to form 1-acyl-sn-glycerol 3-phosphate (lysophosphatidic acid or LPA). The next three steps are localized to the endoplasmic reticulum membrane. The enzyme 1-acyl-sn-glycerol-3-phosphate acyltransferase converts LPA into phosphatidic acid (1,2-diacyl-sn-glycerol 3-phosphate) by esterifying an acyl-group to the sn-2 position of the glycerol backbone. Next, magnesium-dependent phosphatidate phosphatase catalyzes the conversion of phosphatidic acid into diacylglycerol. Last, the enzyme diacylglycerol O-acyltransferase synthesizes triacylglycerol from diacylglycerol and a fatty acyl-CoA.

Reactions among these elements
1. Dihydroxyacetone phosphate + NADH => Glycerol 3-phosphate + NAD; catalyst: Glycerol-3-phosphate dehydrogenase [NAD(+)], cytoplasmic (Gpd1)
2. Octanoyl-CoA + Glycerol 3-phosphate => Coenzyme A + LysoPA(8:0/0:0); catalyst: Glycerol-3-phosphate acyltransferase (Gpam)
3. LysoPA(8:0/0:0) + Isoheneicosanoyl-CoA => Coenzyme A + PA(8:0/i-21:0); catalyst: 1-Acyl-sn-glycerol-3-phosphate acyltransferase (Agpat2)
4. PA(8:0/i-21:0) + Water => DG(8:0/i-21:0/0:0) + Phosphate; catalyst: Phosphatidate phosphatase (Lpin1)

Proteins
Glycerol-3-phosphate dehydrogenase [NAD(+)], cytoplasmic (Gpd1, P13707)

Metabolites
Coenzyme A; DG(8:0/i-21:0/0:0); Dihydroxyacetone phosphate; Glycerol 3-phosphate; Hydrogen Ion; Isoheneicosanoyl-CoA; LysoPA(8:0/0:0); NAD; NADH; Octanoyl-CoA; PA(8:0/i-21:0); Phosphate; TG(8:0/i-21:0/16:0); Water